AGORA2 Bacteroides ureolyticus DSM 20703: Drug metabolism
Organism: Bacteroides ureolyticus DSM 20703
5 reactions and 1 gene.

1. Glycerone Phosphate Phosphohydrolase (Fostamatinib), periplasmatic (ALKP_R788epp)
   O2 [periplasm] + R788 (Fostamatinib) [periplasm] -> CO2 [periplasm] + H+ [cytosol] + phosphate [cytosol] + R406 [periplasm]

2. Chloramphenicol Microbiota nitroreduction (CAP_NR)
   Chloramphenicol + H+ + NADPH <-> H2O + NADP+ + Nitrosochloramphenicol  (cytosol)
   Genes: 1121102.3.135.peg

3. Cytochrome Cbb3 oxidase (Ubiquinol), periplasmatic (CCOuqpp)
   4 H+ [cytosol] + 0.5 O2 [cytosol] + Ubiquinol-8 [cytosol] -> H2O [cytosol] + 4 H+ [periplasm] + Ubiquinone-8 [cytosol]

4. Clonazepam Microbiota nitroreduction (CZP_NR)
   Clonazepam + 3 H+ + 3 NADPH <-> 7-Aminoclonazepam + 2 H2O + 3 NADP+  (cytosol)
   Genes: 1121102.3.135.peg

5. Nitrazepam Microbiota nitroreduction (NZP_NR)
   3 H+ + 3 NADPH + Nitrazepam, Benzalin, Neozepam <-> 7-Amino Nitrozepam + 2 H2O + 3 NADP+  (cytosol)
   Genes: 1121102.3.135.peg